One subsystem of Path2Models BMID000000140241, a genome-scale metabolic model of Syntrophus aciditrophicus (strain SB): 1 reaction and 1 gene.
The model assigns no subsystems; reactions are grouped by the KEGG pathway of their KEGG reaction, so a group may be only a fragment of its pathway. Arrows are two-way because the pipeline did not curate directions.

1. sedoheptulose-7-phosphate:D-glyceraldehyde-3-phosphate glycolaldehydetransferase, EC 2.2.1.-, 2.2.1.1
   sedoheptulose 7-phosphate(2-) + 1-deoxy-1-imino-D-erythrose 4-phosphate <-> 3-amino-3-deoxy-D-fructose 6-phosphate + D-ribose 5-phosphate  (intracellular)
   Genes: SYN_01447
   KEGG R06590

Subsystem: Biosynthesis of ansamycins